KBase model GCF_001456065.2: Glycolysis / Gluconeogenesis
Organism: Clostridium butyricum
20 reactions and 37 genes.
The model file names no subsystems; reactions are grouped by the subsystem or pathway that their identifiers have in BiGG, VMH, KEGG or MetaCyc, so a group may be only a fragment of its pathway.

- ATP + Oxaloacetate <=> ADP + CO2 + Phosphoenolpyruvate in the cytosol. ATP:oxaloacetate carboxy-lyase (transphosphorylating;phosphoenolpyruvate-forming) (EC 4.1.1.49), encoded by ATN24_RS06790.
- ATP + Pyruvate <=> ADP + Phosphoenolpyruvate + H+ in the cytosol. ATP:pyruvate 2-O-phosphotransferase (EC 2.7.1.40), encoded by ATN24_RS16945 and ATN24_RS00040 and ATN24_RS04085.
- 2-Phospho-D-glycerate <=> H2O + Phosphoenolpyruvate in the cytosol. 2-phospho-D-glycerate hydro-lyase (phosphoenolpyruvate-forming) (EC 4.2.1.11), encoded by ATN24_RS18520 and ATN24_RS04475.
- H2O + Salicin-6P => beta-D-Glucose 6-phosphate + Saligenin in the cytosol. Salicin 6-phosphate glucohydrolase (EC 3.2.1.86), encoded by ATN24_RS16035 and ATN24_RS15895 and ATN24_RS15980 and ATN24_RS16060 and ATN24_RS15905 and ATN24_RS16065 and ATN24_RS13545 and ATN24_RS20130 and ATN24_RS19710.
- beta-D-Glucose 6-phosphate <=> D-fructose-6-phosphate in the cytosol. beta-D-Glucose 6-phosphate ketol-isomerase (EC 5.3.1.9), encoded by ATN24_RS03245.
- ATP + beta-D-Glucose <=> ADP + H+ + beta-D-Glucose 6-phosphate in the cytosol. ATP:beta-D-glucose 6-phosphotransferase (EC 2.7.1.1, 2.7.1.2), encoded by ATN24_RS14700 and ATN24_RS15390.
- D-glucose-6-phosphate <=> beta-D-Glucose 6-phosphate in the cytosol. alpha-D-Glucose 6-phosphate ketol-isomerase (EC 5.1.3.15, 5.3.1.9), encoded by ATN24_RS03245.
- NAD + Phosphate + Glyceraldehyde3-phosphate <=> NADH + H+ + 1,3-Bisphospho-D-glycerate in the cytosol. D-Glyceraldehyde-3-phosphate:NAD+ oxidoreductase(phosphorylating) (EC 1.2.1.12, 1.2.1.59), encoded by ATN24_RS04445.
- ATP + 3-Phosphoglycerate <=> ADP + 1,3-Bisphospho-D-glycerate in the cytosol. ATP:3-phospho-D-glycerate 1-phosphotransferase (EC 2.7.2.3), encoded by ATN24_RS04450.
- H2O + 1,3-Bisphospho-D-glycerate => Phosphate + H+ + 3-Phosphoglycerate in the cytosol. 3-Phospho-D-glyceroyl phosphate phosphohydrolase (EC 3.6.1.7), encoded by ATN24_RS06170.
- 2-Phospho-D-glycerate <=> 3-Phosphoglycerate in the cytosol. 2-Phospho-D-glycerate 2,3-phosphomutase (EC 5.4.2.1, 5.4.2.11, 5.4.2.12), encoded by ATN24_RS04460.
- NAD + L-Lactate <=> NADH + Pyruvate + H+ in the cytosol. (S)-Lactate:NAD+ oxidoreductase (EC 1.1.1.27), encoded by ATN24_RS14975 and ATN24_RS17805 and ATN24_RS09365 and ATN24_RS06725.
- Pyruvate + TPP + H+ => CO2 + 2-Hydroxyethyl-ThPP in the cytosol. pyruvate:thiamin diphosphate acetaldehydetransferase (decarboxylating) (EC 1.2.4.1, 2.2.1.6, 4.1.1.1), encoded by ATN24_RS02755 and ATN24_RS11625 and ATN24_RS11630 and ATN24_RS02785.
- Glyceraldehyde3-phosphate <=> Glycerone-phosphate in the cytosol. D-glyceraldehyde-3-phosphate aldose-ketose-isomerase (EC 5.3.1.1), encoded by ATN24_RS04455.
- ADPglucose + glycogen(n-1) <=> ADP + Glycogen in the cytosol. glycogen synthase (ADPGlc) (EC 2.4.1.21), encoded by ATN24_RS00475.
- H2O + Arbutin-6P => Quinol + beta-D-Glucose 6-phosphate in the cytosol. Arbutin 6-phosphate glucohydrolase (EC 3.2.1.86), encoded by ATN24_RS16035 and ATN24_RS15895 and ATN24_RS15980 and ATN24_RS16060 and ATN24_RS15905 and ATN24_RS16065 and ATN24_RS13545 and ATN24_RS20130 and ATN24_RS19710.
- NAD + Ethanol <=> NADH + H+ + Acetaldehyde in the cytosol. Ethanol:NAD+ oxidoreductase (EC 1.1.1.1, 1.1.1.71), encoded by ATN24_RS00765.
- H2O + NAD + Acetaldehyde => NADH + Acetate + 2 H+ in the cytosol. Acetaldehyde:NAD+ oxidoreductase (EC 1.2.1.3, 1.2.1.5), encoded by ATN24_RS12345.
- Glucose-1-phosphate <=> D-glucose-6-phosphate in the cytosol. alpha-D-Glucose 1-phosphate 1,6-phosphomutase (EC 5.4.2.2, 5.4.2.5), encoded by ATN24_RS06590.
- D-Glucose <=> beta-D-Glucose in the cytosol. D-glucose 1-epimerase (EC 5.1.3.3), encoded by ATN24_RS14600 and ATN24_RS14880.

Genes: ATN24_RS06790, ATN24_RS16945, ATN24_RS00040, ATN24_RS04085, ATN24_RS16035, ATN24_RS15895, ATN24_RS15980, ATN24_RS16060, ATN24_RS15905, ATN24_RS16065, ATN24_RS13545, ATN24_RS20130, ATN24_RS19710, ATN24_RS04445, ATN24_RS12345, ATN24_RS03245, ATN24_RS14975, ATN24_RS17805, ATN24_RS09365, ATN24_RS06725, ATN24_RS04455, ATN24_RS00475, ATN24_RS14700, ATN24_RS15390, ATN24_RS04450, ATN24_RS04460, ATN24_RS06170, ATN24_RS00765, ATN24_RS02755, ATN24_RS11625, ATN24_RS11630, ATN24_RS02785, ATN24_RS18520, ATN24_RS04475, ATN24_RS06590, ATN24_RS14600, ATN24_RS14880